Gut microbiome atlas model msp_0189: Glycosphingolipid biosynthesis - ganglio series
Organism: Blautia sp. CAG:237 (metagenomic species pangenome msp_0189)
4 reactions.
The model file names no subsystems; reactions are grouped by the subsystem or pathway that their identifiers have in BiGG, VMH, KEGG or MetaCyc, so a group may be only a fragment of its pathway.

reaction | equation | compartment | EC | gene rule | PMID
rxn02494: UDP-N-Acetyl-D-galactosamine:(N-acetylneuraminyl)-D-galactosyl--D- | UDP-N-acetyl-D-galactosamine + LacCer ⇌ UDP + GA2 | cytosol | 2.4.1.92 | - | -
rxn03459: (N-Acetylneuraminyl)-galactosylglucosylceramide | UDP-N-acetyl-D-galactosamine + GD3 ⇌ UDP + GD2 | cytosol | 2.4.1.92 | - | -
rxn06736: (N-Acetylneuraminyl)-galactosylglucosylceramide | UDP-N-acetyl-D-galactosamine + GM3 ⇌ UDP + GM2 | cytosol | 2.4.1.92, 2.4.1.165 | - | -
rxn06737: N-Acetyl-D-galactosaminyl-(N-acetylneuraminyl)-D-galactosyl-D- | H2O + GM2 → N-Acetyl-D-chondrosamine + GM3 | cytosol | 3.2.1.52 | - | -